Biosynthesis of secondary metabolites - Bathymodiolus thermophilus thioautotrophic gill symbiont (part 2 of 2)
KEGG pathway bthg01110
Organism: Bathymodiolus thermophilus thioautotrophic gill symbiont (Prokaryotes > Bacteria > other Gammaproteobacteria > unclassified Gammaproteobacteria)
Genes are placed on KEGG's reference pathway by orthology. The organism may not use every step.

Pantothenate biosynthesis, valine/L-aspartate => pantothenate (module M00119, partly present):
5. (R)-Pantoate + beta-Alanine <=> Pantothenate. ATP + (R)-Pantoate + beta-Alanine <=> AMP + Diphosphate + Pantothenate (R02473, EC 6.3.2.1). Catalysed by pantoate--beta-alanine ligase: MS2017_1399.

C10-C20 isoprenoid biosynthesis, bacteria (module M00364, partly present):
1. Dimethylallyl diphosphate + Isopentenyl diphosphate <=> Geranyl diphosphate. Dimethylallyl diphosphate + Isopentenyl diphosphate <=> Diphosphate + Geranyl diphosphate (R01658, EC 2.5.1.1). Catalysed by farnesyl diphosphate synthase: MS2017_1242.
2. Geranyl diphosphate + Isopentenyl diphosphate <=> trans,trans-Farnesyl diphosphate. Geranyl diphosphate + Isopentenyl diphosphate <=> Diphosphate + trans,trans-Farnesyl diphosphate (R02003, EC 2.5.1.10). Catalysed by farnesyl diphosphate synthase: MS2017_1242.
3. trans,trans-Farnesyl diphosphate + Isopentenyl diphosphate <=> Geranylgeranyl diphosphate. Reaction R02061. No gene is listed for this step.

Further reactions:
Demethylmenaquinol <=> Menaquinol. Demethylmenaquinol + S-Adenosyl-L-methionine <=> Menaquinol + S-Adenosyl-L-homocysteine (R09736, EC 2.1.1.163). Catalysed by demethylmenaquinone methyltransferase / 2-methoxy-6-polyprenyl-1,4-benzoquinol methylase: MS2017_0114.
D-Mannose 6-phosphate <=> D-Mannose 1-phosphate (R01818, EC 5.4.2.8). Catalysed by phosphomannomutase / phosphoglucomutase: MS2017_0894.
Anthraniloyl-CoA <=> 2-Methylquinolin-4-ol. Anthraniloyl-CoA + 2 Malonyl-CoA <=> 2-Methylquinolin-4-ol + 3 CO2 + 3 CoA (R12049, EC 2.3.1.-). Catalysed by acyl carrier protein: MS2017_1004.
Indoleglycerol phosphate <=> Indole. Indoleglycerol phosphate <=> Indole + D-Glyceraldehyde 3-phosphate (R02340, EC 4.2.1.20). Catalysed by tryptophan synthase alpha chain: MS2017_2176; tryptophan synthase beta chain: MS2017_2164.
L-Methionine <=> S-Adenosyl-L-methionine. Orthophosphate + Diphosphate + S-Adenosyl-L-methionine <=> ATP + L-Methionine + H2O (R00177, EC 2.5.1.6). Catalysed by S-adenosylmethionine synthetase: MS2017_0603.
Acetyl-CoA + Oxaloacetate <=> Citrate. Citrate + CoA <=> Acetyl-CoA + H2O + Oxaloacetate (R00351, EC 2.3.3.5). Catalysed by 2-methylcitrate synthase: MS2017_0113.
Citrate <=> cis-Aconitate. Citrate <=> cis-Aconitate + H2O (R01325, EC 4.2.1.3). Catalysed by aconitate hydratase 2 / 2-methylisocitrate dehydratase: MS2017_0182.
cis-Aconitate <=> Isocitrate. Isocitrate <=> cis-Aconitate + H2O (R01900, EC 4.2.1.3). Catalysed by aconitate hydratase 2 / 2-methylisocitrate dehydratase: MS2017_0182.
L-Serine <=> O-Acetyl-L-serine. L-Serine + Acetyl-CoA <=> O-Acetyl-L-serine + CoA (R00586, EC 2.3.1.30). Catalysed by serine O-acetyltransferase: MS2017_0986.
Chorismate <=> Prephenate (R01715, EC 5.4.99.5). Catalysed by chorismate mutase / prephenate dehydratase: MS2017_0921.
Prephenate <=> Phenylpyruvate. Prephenate <=> Phenylpyruvate + H2O + CO2 (R01373, EC 4.2.1.51). Catalysed by chorismate mutase / prephenate dehydratase: MS2017_0921.
Phenylpyruvate <=> L-Phenylalanine. L-Phenylalanine + 2-Oxoglutarate <=> Phenylpyruvate + L-Glutamate (R00694, EC 2.6.1.1, 2.6.1.9). Catalysed by aspartate aminotransferase: MS2017_1266; histidinol-phosphate aminotransferase: MS2017_0244, MS2017_0922.
L-Arogenate <=> L-Phenylalanine. L-Arogenate <=> L-Phenylalanine + H2O + CO2 (R00691, EC 4.2.1.51). Catalysed by chorismate mutase / prephenate dehydratase: MS2017_0921.
L-Glutamate + L-Cysteine => gamma-L-Glutamyl-L-cysteine. ATP + L-Glutamate + L-Cysteine <=> ADP + Orthophosphate + gamma-L-Glutamyl-L-cysteine (R00894, EC 6.3.2.2). Catalysed by glutamate---cysteine ligase: MS2017_0142.
trans,trans-Farnesyl diphosphate <=> di-trans,poly-cis-Undecaprenyl diphosphate. trans,trans-Farnesyl diphosphate + 8 Isopentenyl diphosphate <=> di-trans,poly-cis-Undecaprenyl diphosphate + 8 Diphosphate (R06447, EC 2.5.1.31). Catalysed by undecaprenyl diphosphate synthase: MS2017_0069.
trans,trans-Farnesyl diphosphate <=> all-trans-Octaprenyl diphosphate. trans,trans-Farnesyl diphosphate + 5 Isopentenyl diphosphate <=> all-trans-Octaprenyl diphosphate + 5 Diphosphate (R09248, EC 2.5.1.90). Catalysed by octaprenyl-diphosphate synthase: MS2017_1497.
S-Farnesyl protein <=> Protein C-terminal S-farnesyl-L-cysteine. S-Farnesyl protein + H2O <=> Protein C-terminal S-farnesyl-L-cysteine + Peptide (R09845, EC 3.4.24.84). Catalysed by STE24 endopeptidase: MS2017_0802.
Acyl-carrier protein + Malonyl-CoA <=> Malonyl-[acyl-carrier protein]. Malonyl-CoA + Acyl-carrier protein <=> CoA + Malonyl-[acyl-carrier protein] (R01626, EC 2.3.1.39). Catalysed by [acyl-carrier-protein] S-malonyltransferase: MS2017_0321.
Acetyl-CoA <=> Malonyl-CoA. ATP + Acetyl-CoA + HCO3- <=> ADP + Orthophosphate + Malonyl-CoA (R00742, EC 6.4.1.2). Catalysed by acetyl-CoA carboxylase, biotin carboxylase subunit: MS2017_0104; acetyl-CoA carboxylase carboxyl transferase subunit alpha: MS2017_1953; acetyl-CoA carboxylase carboxyl transferase subunit beta: MS2017_2177; acetyl-CoA carboxylase biotin carboxyl carrier protein: MS2017_0103.
Acetate <=> Acetyl-CoA. ATP + Acetate + CoA <=> AMP + Diphosphate + Acetyl-CoA (R00235, EC 6.2.1.1). Catalysed by acetyl-CoA synthetase: MS2017_1425.
Malonyl-CoA <=> Dodecanoyl-[acyl-carrier protein]. Malonyl-CoA + Acetyl-CoA <=> Dodecanoyl-[acyl-carrier protein] (R11671). Catalysed by 3-oxoacyl-[acyl-carrier protein] reductase: MS2017_0322; enoyl-[acyl-carrier protein] reductase I: MS2017_0756; [acyl-carrier-protein] S-malonyltransferase: MS2017_0321.
L-Aspartate <=> Oxaloacetate. L-Aspartate + 2-Oxoglutarate <=> Oxaloacetate + L-Glutamate (R00355, EC 2.6.1.1). Catalysed by aspartate aminotransferase: MS2017_1266.
Pyruvate <=> Phosphoenolpyruvate. ATP + Pyruvate <=> ADP + Phosphoenolpyruvate (R00200, EC 2.7.1.40). Catalysed by pyruvate kinase: MS2017_2087.
Pyruvate <=> Acetyl-CoA. Pyruvate + CoA + NAD+ <=> Acetyl-CoA + CO2 + NADH + H+ (R00209, EC 1.2.1.104). Catalysed by pyruvate dehydrogenase E1 component: MS2017_0896; dihydrolipoyl dehydrogenase: MS2017_0234; pyruvate dehydrogenase E2 component (dihydrolipoyllysine-residue acetyltransferase): MS2017_0235.
L-Tyrosine <=> 3-(4-Hydroxyphenyl)pyruvate. L-Tyrosine + 2-Oxoglutarate <=> 3-(4-Hydroxyphenyl)pyruvate + L-Glutamate (R00734, EC 2.6.1.1, 2.6.1.9). Catalysed by aspartate aminotransferase: MS2017_1266; histidinol-phosphate aminotransferase: MS2017_0244, MS2017_0922.
Dimethylallyl diphosphate <=> tRNA containing 6-isopentenyladenosine. Dimethylallyl diphosphate + tRNA adenine <=> Diphosphate + tRNA containing 6-isopentenyladenosine (R01122, EC 2.5.1.75). Catalysed by tRNA dimethylallyltransferase: MS2017_0571.
Dimethylallyl diphosphate <=> 1-Hydroxy-2-methyl-2-butenyl 4-diphosphate. Dimethylallyl diphosphate + 2 Oxidized ferredoxin + H2O <=> 1-Hydroxy-2-methyl-2-butenyl 4-diphosphate + 2 Reduced ferredoxin + 2 H+ (R08210, EC 1.17.7.4). Catalysed by 4-hydroxy-3-methylbut-2-en-1-yl diphosphate reductase: MS2017_2179.
2-Oxoglutarate <=> Succinyl-CoA. 2-Oxoglutarate + CoA + NAD+ <=> Succinyl-CoA + CO2 + NADH + H+ (R08549, EC 1.2.1.105). Catalysed by dihydrolipoyl dehydrogenase: MS2017_0234.
L-Glutamate <=> 2-Oxoglutarate. 2 L-Glutamate + NADP+ <=> L-Glutamine + 2-Oxoglutarate + NADPH + H+ (R00114, EC 1.4.1.13). Catalysed by glutamate synthase (NADPH) large chain: MS2017_0134; glutamate synthase (NADPH) small chain: MS2017_1750.
L-Glutamate <=> L-Glutamyl 5-phosphate. ATP + L-Glutamate <=> ADP + L-Glutamyl 5-phosphate (R00239, EC 2.7.2.11). Catalysed by glutamate 5-kinase: MS2017_1411.
L-Glutamate <=> N-Acetyl-L-glutamate. Acetyl-CoA + L-Glutamate <=> CoA + N-Acetyl-L-glutamate (R00259, EC 2.3.1.1). Catalysed by amino-acid N-acetyltransferase: MS2017_1224; glutamate N-acetyltransferase / amino-acid N-acetyltransferase: MS2017_0640.
N-Acetyl-L-glutamate <=> N-Acetyl-L-glutamate 5-phosphate. ATP + N-Acetyl-L-glutamate <=> ADP + N-Acetyl-L-glutamate 5-phosphate (R02649, EC 2.7.2.8). Catalysed by acetylglutamate kinase: MS2017_0345.
Uroporphyrinogen I <=> Coproporphyrinogen I. Uroporphyrinogen I <=> Coproporphyrinogen I + 4 CO2 (R04972, EC 4.1.1.37). Catalysed by uroporphyrinogen decarboxylase: MS2017_2173.
Heme <=> Heme O. Heme + H2O + trans,trans-Farnesyl diphosphate <=> Heme O + Diphosphate (R07411, EC 2.5.1.141). Catalysed by heme o synthase: MS2017_0072.
Heme O <=> Heme A. Heme O + H2O + 2 Acceptor <=> Heme A + 2 Reduced acceptor (R07412, EC 1.17.99.9). Catalysed by heme a synthase: MS2017_0074.
3-Phospho-D-glycerate <=> 3-Phospho-D-glyceroyl phosphate. ATP + 3-Phospho-D-glycerate <=> ADP + 3-Phospho-D-glyceroyl phosphate (R01512, EC 2.7.2.3). Catalysed by phosphoglycerate kinase: MS2017_2088.
3-Phospho-D-glycerate <=> 3-Phosphonooxypyruvate. 3-Phospho-D-glycerate + NAD+ <=> 3-Phosphonooxypyruvate + NADH + H+ (R01513, EC 1.1.1.95). Catalysed by D-3-phosphoglycerate dehydrogenase / 2-oxoglutarate reductase: MS2017_0920.
L-Serine <=> Pyruvate. L-Serine <=> Pyruvate + Ammonia (R00220, EC 4.3.1.19). Catalysed by threonine dehydratase: MS2017_1394.
L-Serine <=> O-Phospho-L-serine. O-Phospho-L-serine + H2O <=> L-Serine + Orthophosphate (R00582, EC 3.1.3.3). Catalysed by phosphoserine phosphatase: MS2017_0400.
O-Phospho-L-serine <=> 3-Phosphonooxypyruvate. O-Phospho-L-serine + 2-Oxoglutarate <=> 3-Phosphonooxypyruvate + L-Glutamate (R04173, EC 2.6.1.52). Catalysed by phosphoserine aminotransferase: MS2017_0919.
L-Homocysteine <=> L-Methionine. 5-Methyltetrahydrofolate + L-Homocysteine <=> Tetrahydrofolate + L-Methionine (R00946, EC 2.1.1.13). Catalysed by 5-methyltetrahydrofolate--homocysteine methyltransferase: MS2017_1110.
2-(2'-Methylthio)ethylmalic acid <=> 3-(2'-Methylthio)ethylmalic acid (R08620, EC 4.2.1.170). Catalysed by 3-isopropylmalate/(R)-2-methylmalate dehydratase large subunit: MS2017_1481.
2-Oxo-5-methylthiopentanoic acid <=> Homomethionine. 2-Oxo-5-methylthiopentanoic acid + L-Amino acid <=> Homomethionine + 2-Oxo acid (R08622, EC 2.6.1.-). Catalysed by branched-chain amino acid aminotransferase: MS2017_1134.
L-Homocysteine <=> L-Methionine. 5-Methyltetrahydropteroyltri-L-glutamate + L-Homocysteine <=> Tetrahydropteroyltri-L-glutamate + L-Methionine (R04405, EC 2.1.1.14). Catalysed by 5-methyltetrahydropteroyltriglutamate--homocysteine methyltransferase: MS2017_1694.
2-Phospho-D-glycerate <=> Phosphoenolpyruvate. 2-Phospho-D-glycerate <=> Phosphoenolpyruvate + H2O (R00658, EC 4.2.1.11). Catalysed by enolase 1/2/3: MS2017_1521.
2-Phospho-D-glycerate <=> 3-Phospho-D-glycerate (R01518, EC 5.4.2.12). Catalysed by 2,3-bisphosphoglycerate-independent phosphoglycerate mutase: MS2017_0130.
Ammonia <=> L-Glutamine. L-Glutamine + H2O <=> L-Glutamate + Ammonia (R00256, EC 6.3.5.5). Catalysed by carbamoyl-phosphate synthase large subunit: MS2017_1754; carbamoyl-phosphate synthase small subunit: MS2017_1756.
L-Proline <=> (S)-1-Pyrroline-5-carboxylate. L-Proline + NAD+ <=> (S)-1-Pyrroline-5-carboxylate + NADH + H+ (R01248, EC 1.5.1.2). Catalysed by pyrroline-5-carboxylate reductase: MS2017_1963.
L-Proline <=> (S)-1-Pyrroline-5-carboxylate. L-Proline + NADP+ <=> (S)-1-Pyrroline-5-carboxylate + NADPH + H+ (R01251, EC 1.5.1.2). Catalysed by pyrroline-5-carboxylate reductase: MS2017_1963.
CDP-diacylglycerol <=> Phosphatidylserine. CDP-diacylglycerol + L-Serine <=> CMP + Phosphatidylserine (R01800, EC 2.7.8.8). Catalysed by CDP-diacylglycerol---serine O-phosphatidyltransferase: MS2017_0874, MS2017_0969.
Phosphatidylserine <=> Phosphatidylethanolamine. Phosphatidylserine <=> Phosphatidylethanolamine + CO2 (R02055, EC 4.1.1.65). Catalysed by phosphatidylserine decarboxylase: MS2017_1523.
Phosphatidate <=> CDP-diacylglycerol. CTP + Phosphatidate <=> Diphosphate + CDP-diacylglycerol (R01799, EC 2.7.7.41). Catalysed by phosphatidate cytidylyltransferase: MS2017_0068.
Phosphatidate <=> 1-Acyl-sn-glycerol 3-phosphate. Phosphatidate + CoA <=> 1-Acyl-sn-glycerol 3-phosphate + Acyl-CoA (R02241, EC 2.3.1.51). Catalysed by 1-acyl-sn-glycerol-3-phosphate acyltransferase: MS2017_1222.
1,2-Diacyl-sn-glycerol <=> Phosphatidate. ATP + 1,2-Diacyl-sn-glycerol <=> ADP + Phosphatidate (R02240, EC 2.7.1.107). Catalysed by diacylglycerol kinase (ATP): MS2017_0190.
L-Glutamate 5-semialdehyde <=> L-Glutamyl 5-phosphate. L-Glutamate 5-semialdehyde + Orthophosphate + NADP+ <=> L-Glutamyl 5-phosphate + NADPH + H+ (R03313, EC 1.2.1.41). Catalysed by glutamate-5-semialdehyde dehydrogenase: MS2017_1938.
N-Acetyl-L-glutamate 5-semialdehyde <=> N-Acetyl-L-glutamate 5-phosphate. N-Acetyl-L-glutamate 5-semialdehyde + Orthophosphate + NADP+ <=> N-Acetyl-L-glutamate 5-phosphate + NADPH + H+ (R03443, EC 1.2.1.38). Catalysed by N-acetyl-gamma-glutamyl-phosphate reductase: MS2017_0107.
sn-Glycerol 3-phosphate <=> Glycerone phosphate. sn-Glycerol 3-phosphate + NAD+ <=> Glycerone phosphate + NADH + H+ (R00842, EC 1.1.1.94). Catalysed by glycerol-3-phosphate dehydrogenase (NAD(P)+): MS2017_0280.
sn-Glycerol 3-phosphate <=> Glycerone phosphate. sn-Glycerol 3-phosphate + NADP+ <=> Glycerone phosphate + NADPH + H+ (R00844, EC 1.1.1.94). Catalysed by glycerol-3-phosphate dehydrogenase (NAD(P)+): MS2017_0280.
sn-Glycerol 3-phosphate <=> 1-Acyl-sn-glycerol 3-phosphate. Acyl phosphate + sn-Glycerol 3-phosphate <=> 1-Acyl-sn-glycerol 3-phosphate + Orthophosphate (R12241, EC 2.3.1.275). Catalysed by acyl phosphate:glycerol-3-phosphate acyltransferase: MS2017_0238.
D-Ribulose 5-phosphate <=> D-Xylulose 5-phosphate (R01529, EC 5.1.3.1). Catalysed by ribulose-phosphate 3-epimerase: MS2017_0131.
2-Polyprenyl-6-methoxy-1,4-benzoquinone <=> 2-Polyprenyl-3-methyl-6-methoxy-1,4-benzoquinone. 2-Polyprenyl-6-methoxy-1,4-benzoquinone + S-Adenosyl-L-methionine <=> 2-Polyprenyl-3-methyl-6-methoxy-1,4-benzoquinone + S-Adenosyl-L-homocysteine (R08774). Catalysed by demethylmenaquinone methyltransferase / 2-methoxy-6-polyprenyl-1,4-benzoquinol methylase: MS2017_0114.
D-Fructose 6-phosphate <=> D-Fructose 1,6-bisphosphate. ATP + D-Fructose 6-phosphate <=> ADP + D-Fructose 1,6-bisphosphate (R00756, EC 2.7.1.11). Catalysed by ATP-dependent phosphofructokinase / diphosphate-dependent phosphofructokinase: MS2017_2038.
D-Fructose 1,6-bisphosphate <=> Glycerone phosphate + D-Glyceraldehyde 3-phosphate (R01068, EC 4.1.2.13). Catalysed by fructose-bisphosphate aldolase, class II: MS2017_2086.
D-Glyceraldehyde 3-phosphate <=> Glycerone phosphate (R01015, EC 5.3.1.1). Catalysed by triosephosphate isomerase (TIM): MS2017_2186.
D-Glyceraldehyde 3-phosphate <=> 3-Phospho-D-glyceroyl phosphate. D-Glyceraldehyde 3-phosphate + Orthophosphate + NAD+ <=> 3-Phospho-D-glyceroyl phosphate + NADH + H+ (R01061, EC 1.2.1.12). Catalysed by glyceraldehyde 3-phosphate dehydrogenase (phosphorylating): MS2017_2090.
D-Glyceraldehyde 3-phosphate + D-Fructose 6-phosphate <=> D-Erythrose 4-phosphate + D-Xylulose 5-phosphate. D-Fructose 6-phosphate + D-Glyceraldehyde 3-phosphate <=> D-Erythrose 4-phosphate + D-Xylulose 5-phosphate (R01067, EC 2.2.1.1). Catalysed by transketolase: MS2017_1276, MS2017_1277, MS2017_2091.
D-Glyceraldehyde 3-phosphate + Sedoheptulose 7-phosphate <=> D-Xylulose 5-phosphate + D-Ribose 5-phosphate. Sedoheptulose 7-phosphate + D-Glyceraldehyde 3-phosphate <=> D-Ribose 5-phosphate + D-Xylulose 5-phosphate (R01641, EC 2.2.1.1). Catalysed by transketolase: MS2017_1276, MS2017_1277, MS2017_2091.
D-Ribose 5-phosphate <=> 5-Phospho-alpha-D-ribose 1-diphosphate. ATP + D-Ribose 5-phosphate <=> AMP + 5-Phospho-alpha-D-ribose 1-diphosphate (R01049, EC 2.7.6.1). Catalysed by ribose-phosphate pyrophosphokinase: MS2017_1974.
D-Ribose 5-phosphate <=> D-Ribulose 5-phosphate (R01056, EC 5.3.1.6). Catalysed by ribose 5-phosphate isomerase A: MS2017_1782.
D-Fructose 6-phosphate <=> D-Fructose 1,6-bisphosphate. Diphosphate + D-Fructose 6-phosphate <=> Orthophosphate + D-Fructose 1,6-bisphosphate (R00764, EC 2.7.1.90). Catalysed by ATP-dependent phosphofructokinase / diphosphate-dependent phosphofructokinase: MS2017_2038.
2-Oxoadipate <=> Glutaryl-CoA. 2-Oxoadipate + CoA + NAD+ <=> Glutaryl-CoA + CO2 + NADH + H+ (R01933, EC 1.2.1.-). Catalysed by dihydrolipoyl dehydrogenase: MS2017_0234.
Indole <=> L-Tryptophan. L-Serine + Indole <=> L-Tryptophan + H2O (R00674, EC 4.2.1.20). Catalysed by tryptophan synthase alpha chain: MS2017_2176; tryptophan synthase beta chain: MS2017_2164.
Prephenate <=> 3-(4-Hydroxyphenyl)pyruvate. Prephenate + NAD+ <=> 3-(4-Hydroxyphenyl)pyruvate + CO2 + NADH + H+ (R01728, EC 1.3.1.12). Catalysed by prephenate dehydrogenase: MS2017_0923.
Isocitrate <=> Oxalosuccinate. Isocitrate + NADP+ <=> Oxalosuccinate + NADPH + H+ (R01899, EC 1.1.1.42). Catalysed by isocitrate dehydrogenase: MS2017_1392.
Oxalosuccinate <=> 2-Oxoglutarate. Oxalosuccinate <=> 2-Oxoglutarate + CO2 (R00268, EC 1.1.1.42). Catalysed by isocitrate dehydrogenase: MS2017_1392.
(S)-Malate <=> Fumarate. (S)-Malate <=> Fumarate + H2O (R01082, EC 4.2.1.2). Catalysed by fumarate hydratase, class I: MS2017_0490.
D-Glucose 1-phosphate <=> alpha-D-Glucose 6-phosphate (R00959, EC 5.4.2.2). Catalysed by phosphomannomutase / phosphoglucomutase: MS2017_0894.
alpha-D-Glucose 6-phosphate <=> beta-D-Glucose 6-phosphate (R02739, EC 5.3.1.9). Catalysed by glucose-6-phosphate isomerase: MS2017_1772.
alpha-D-Glucose 6-phosphate <=> beta-D-Fructose 6-phosphate (R02740, EC 5.3.1.9). Catalysed by glucose-6-phosphate isomerase: MS2017_1772.
alpha-D-Glucose 6-phosphate <=> D-Fructose 6-phosphate (R13199, EC 5.3.1.9). Catalysed by glucose-6-phosphate isomerase: MS2017_1772.
D-Glucose 1-phosphate <=> D-Glucose 6-phosphate (R08639, EC 5.4.2.2). Catalysed by phosphomannomutase / phosphoglucomutase: MS2017_0894.
D-Glucose 6-phosphate <=> D-Fructose 6-phosphate (R00771, EC 5.3.1.9). Catalysed by glucose-6-phosphate isomerase: MS2017_1772.
1D-myo-Inositol 3-phosphate <=> myo-Inositol. 1D-myo-Inositol 3-phosphate + H2O <=> myo-Inositol + Orthophosphate (R01187, EC 3.1.3.25). Catalysed by myo-inositol-1(or 4)-monophosphatase: MS2017_1218.
L-Homoserine <=> O-Succinyl-L-homoserine. Succinyl-CoA + L-Homoserine <=> CoA + O-Succinyl-L-homoserine (R01777, EC 2.3.1.46). Catalysed by homoserine O-succinyltransferase/O-acetyltransferase: MS2017_0033.
Succinate <=> Succinyl-CoA. ATP + Succinate + CoA <=> ADP + Orthophosphate + Succinyl-CoA (R00405, EC 6.2.1.5). Catalysed by succinyl-CoA synthetase alpha subunit: MS2017_1882; succinyl-CoA synthetase beta subunit: MS2017_1881.
L-Threonine <=> 2-Oxobutanoate. L-Threonine <=> 2-Oxobutanoate + Ammonia (R00996, EC 4.3.1.19). Catalysed by threonine dehydratase: MS2017_1394.
Fe-coproporphyrin III <=> Coproporphyrin III. Fe-coproporphyrin III + 2 H+ <=> Coproporphyrin III + Fe2+ (R11329, EC 4.99.1.9). Catalysed by protoporphyrin/coproporphyrin ferrochelatase: MS2017_1086.
Aminofructose 6-phosphate <=> Iminoerythrose 4-phosphate. Aminofructose 6-phosphate + D-Ribose 5-phosphate <=> Iminoerythrose 4-phosphate + Sedoheptulose 7-phosphate (R06590, EC 2.2.1.1). Catalysed by transketolase: MS2017_1276, MS2017_1277, MS2017_2091.
AMP <=> ADP. ATP + AMP <=> 2 ADP (R00127, EC 2.7.4.3). Catalysed by adenylate kinase: MS2017_0098.
IMP <=> 1-(5'-Phosphoribosyl)-5-formamido-4-imidazolecarboxamide. IMP + H2O <=> 1-(5'-Phosphoribosyl)-5-formamido-4-imidazolecarboxamide (R01127, EC 3.5.4.10). Catalysed by phosphoribosylaminoimidazolecarboxamide formyltransferase / IMP cyclohydrolase: MS2017_0220.
IMP <=> Xanthosine 5'-phosphate. IMP + NAD+ + H2O <=> Xanthosine 5'-phosphate + NADH + H+ (R01130, EC 1.1.1.205). Catalysed by IMP dehydrogenase: MS2017_1147.
Xanthosine 5'-phosphate <=> Xanthosine. Xanthosine 5'-phosphate + H2O <=> Xanthosine + Orthophosphate (R02719, EC 3.1.3.5). Catalysed by 5'-nucleotidase: MS2017_0712; 5'/3'-nucleotidase: MS2017_0339.
L-Asparagine <=> L-Aspartate. L-Asparagine + H2O <=> L-Aspartate + Ammonia (R00485, EC 3.5.1.1). Catalysed by L-asparaginase: MS2017_0350.
Sulfate <=> Adenylyl sulfate. ATP + Sulfate <=> Diphosphate + Adenylyl sulfate (R00529, EC 2.7.7.4). Catalysed by sulfate adenylyltransferase: MS2017_2049.
L-Asparagine <=> L-Aspartate. ATP + L-Aspartate + L-Glutamine + H2O <=> AMP + Diphosphate + L-Asparagine + L-Glutamate (R00578, EC 6.3.5.4). Catalysed by asparagine synthase (glutamine-hydrolysing): MS2017_1480.
5-Phosphoribosylamine <=> 5-Phospho-alpha-D-ribose 1-diphosphate. 5-Phosphoribosylamine + Diphosphate + L-Glutamate <=> L-Glutamine + 5-Phospho-alpha-D-ribose 1-diphosphate + H2O (R01072, EC 2.4.2.14). Catalysed by amidophosphoribosyltransferase: MS2017_0164.
L-Leucine <=> 4-Methyl-2-oxopentanoate. L-Leucine + 2-Oxoglutarate <=> 4-Methyl-2-oxopentanoate + L-Glutamate (R01090, EC 2.6.1.42). Catalysed by branched-chain amino acid aminotransferase: MS2017_1134.
Apo-[acyl-carrier protein] <=> Acyl-carrier protein. CoA + Apo-[acyl-carrier protein] <=> Adenosine 3',5'-bisphosphate + Acyl-carrier protein (R01625, EC 2.7.8.7). Catalysed by holo-[acyl-carrier protein] synthase: MS2017_0941.
N-Acetylornithine <=> N-Acetyl-L-glutamate 5-semialdehyde. N-Acetylornithine + 2-Oxoglutarate <=> N-Acetyl-L-glutamate 5-semialdehyde + L-Glutamate (R02283, EC 2.6.1.11). Catalysed by acetylornithine/N-succinyldiaminopimelate aminotransferase: MS2017_0890.
5-Phosphoribosylamine <=> 5'-Phosphoribosylglycinamide. ATP + 5-Phosphoribosylamine + Glycine <=> ADP + Orthophosphate + 5'-Phosphoribosylglycinamide (R04144, EC 6.3.4.13). Catalysed by phosphoribosylamine---glycine ligase: MS2017_2104.
5'-Phosphoribosylglycinamide <=> 5'-Phosphoribosyl-N-formylglycinamide. 10-Formyltetrahydrofolate + 5'-Phosphoribosylglycinamide <=> Tetrahydrofolate + 5'-Phosphoribosyl-N-formylglycinamide (R04325, EC 2.1.2.2). Catalysed by phosphoribosylglycinamide formyltransferase 1: MS2017_0392.
5'-Phosphoribosyl-N-formylglycinamide <=> 2-(Formamido)-N1-(5'-phosphoribosyl)acetamidine. ATP + 5'-Phosphoribosyl-N-formylglycinamide + L-Glutamine + H2O <=> ADP + Orthophosphate + 2-(Formamido)-N1-(5'-phosphoribosyl)acetamidine + L-Glutamate (R04463, EC 6.3.5.3). Catalysed by phosphoribosylformylglycinamidine synthase: MS2017_1444.
2-(Formamido)-N1-(5'-phosphoribosyl)acetamidine <=> Aminoimidazole ribotide. ATP + 2-(Formamido)-N1-(5'-phosphoribosyl)acetamidine <=> ADP + Orthophosphate + Aminoimidazole ribotide (R04208, EC 6.3.3.1). Catalysed by phosphoribosylformylglycinamidine cyclo-ligase: MS2017_0393.
Aminoimidazole ribotide <=> 5-Carboxyamino-1-(5-phospho-D-ribosyl)imidazole. ATP + Aminoimidazole ribotide + HCO3- <=> ADP + Orthophosphate + 5-Carboxyamino-1-(5-phospho-D-ribosyl)imidazole (R07404, EC 6.3.4.18). Catalysed by 5-(carboxyamino)imidazole ribonucleotide synthase: MS2017_1712.
5-Carboxyamino-1-(5-phospho-D-ribosyl)imidazole <=> 1-(5-Phospho-D-ribosyl)-5-amino-4-imidazolecarboxylate (R07405, EC 5.4.99.18). Catalysed by 5-(carboxyamino)imidazole ribonucleotide mutase: MS2017_1711.
1-(5-Phospho-D-ribosyl)-5-amino-4-imidazolecarboxylate <=> 1-(5'-Phosphoribosyl)-5-amino-4-(N-succinocarboxamide)-imidazole. ATP + 1-(5-Phospho-D-ribosyl)-5-amino-4-imidazolecarboxylate + L-Aspartate <=> ADP + Orthophosphate + 1-(5'-Phosphoribosyl)-5-amino-4-(N-succinocarboxamide)-imidazole (R04591, EC 6.3.2.6). Catalysed by phosphoribosylaminoimidazole-succinocarboxamide synthase: MS2017_0062.
1-(5'-Phosphoribosyl)-5-amino-4-(N-succinocarboxamide)-imidazole <=> 1-(5'-Phosphoribosyl)-5-amino-4-imidazolecarboxamide. 1-(5'-Phosphoribosyl)-5-amino-4-(N-succinocarboxamide)-imidazole <=> Fumarate + 1-(5'-Phosphoribosyl)-5-amino-4-imidazolecarboxamide (R04559, EC 4.3.2.2). Catalysed by adenylosuccinate lyase: MS2017_0183.
1-(5'-Phosphoribosyl)-5-amino-4-imidazolecarboxamide <=> 1-(5'-Phosphoribosyl)-5-formamido-4-imidazolecarboxamide. 10-Formyltetrahydrofolate + 1-(5'-Phosphoribosyl)-5-amino-4-imidazolecarboxamide <=> Tetrahydrofolate + 1-(5'-Phosphoribosyl)-5-formamido-4-imidazolecarboxamide (R04560, EC 2.1.2.3). Catalysed by phosphoribosylaminoimidazolecarboxamide formyltransferase / IMP cyclohydrolase: MS2017_0220.
2-Octaprenyl-6-methoxy-1,4-benzoquinone <=> 2-Octaprenyl-3-methyl-6-methoxy-1,4-benzoquinone. 2-Octaprenyl-6-methoxy-1,4-benzoquinone + S-Adenosyl-L-methionine <=> 2-Octaprenyl-3-methyl-6-methoxy-1,4-benzoquinone + S-Adenosyl-L-homocysteine (R04990). Catalysed by demethylmenaquinone methyltransferase / 2-methoxy-6-polyprenyl-1,4-benzoquinol methylase: MS2017_0114.
2-Octaprenyl-3-methyl-5-hydroxy-6-methoxy-1,4-benzoquinone <=> Ubiquinone-8. 2-Octaprenyl-3-methyl-5-hydroxy-6-methoxy-1,4-benzoquinone + S-Adenosyl-L-methionine <=> Ubiquinone-8 + S-Adenosyl-L-homocysteine (R05614, EC 2.1.1.64). Catalysed by 2-polyprenyl-6-hydroxyphenyl methylase / 3-demethylubiquinone-9 3-methyltransferase: MS2017_0945.
UDP-glucose <=> D-Glucose 1-phosphate. UTP + D-Glucose 1-phosphate <=> Diphosphate + UDP-glucose (R00289, EC 2.7.7.9). Catalysed by UTP--glucose-1-phosphate uridylyltransferase: MS2017_1771.
Enzyme N6-(dihydrolipoyl)lysine + NAD+ <=> Enzyme N6-(lipoyl)lysine + NADH + H+ (R07618, EC 1.8.1.4). Catalysed by dihydrolipoyl dehydrogenase: MS2017_0234.

Other genes on the map:
MS2017_1240: Phosphate acyltransferase [K03621; EC 2.3.1.274]

Modules complete in this genome:
Valine/isoleucine biosynthesis, pyruvate => valine / 2-oxobutanoate => isoleucine (M00019)
Shikimate pathway, phosphoenolpyruvate + erythrose-4P => chorismate (M00022)
Tryptophan biosynthesis, chorismate => tryptophan (M00023)
Histidine biosynthesis, PRPP => histidine (M00026)
Leucine biosynthesis, 2-oxoisovalerate => 2-oxoisocaproate (M00432)

Related pathways:
Glycolysis / Gluconeogenesis; Citrate cycle (TCA cycle); Pentose phosphate pathway; Ubiquinone and other terpenoid-quinone biosynthesis; Arginine biosynthesis; Purine metabolism; Alanine, aspartate and glutamate metabolism; Glycine, serine and threonine metabolism; Monobactam biosynthesis; Cysteine and methionine metabolism; Valine, leucine and isoleucine degradation; Valine, leucine and isoleucine biosynthesis; Lysine biosynthesis; Carbapenem biosynthesis; Histidine metabolism; Phenylalanine, tyrosine and tryptophan biosynthesis; Novobiocin biosynthesis; Cyanoamino acid metabolism; Starch and sucrose metabolism; Streptomycin biosynthesis; Glycerophospholipid metabolism; Glyoxylate and dicarboxylate metabolism; Butanoate metabolism; Riboflavin metabolism; Pantothenate and CoA biosynthesis; Porphyrin metabolism; Terpenoid backbone biosynthesis; Biosynthesis of various plant secondary metabolites
